One subsystem of AGORA2 Bacteroides sp 20 3, a genome-scale metabolic model of Bacteroides sp 20 3, version 2.01: 11 reactions and 18 genes.

- 2 ATP + L-glutamine + H2O + Bicarbonate -> 2 ADP + Carbamoyl phosphate + L-glutamate + 2 H+ + phosphate in the cytosol. Carbamoyl-Phosphate Synthase (Glutamine-Hydrolysing) (EC 6.3.5.5), encoded by 469591.4.1778_1.peg or 469591.4.3207_1.peg or 469591.4.3209_4.peg or 469591.4.455_1.peg. Rhea 18636; KEGG R00575; MetaNetX MNXR96485.
- L-aspartate + Carbamoyl phosphate -> N-Carbamoyl-L-aspartate + H+ + phosphate in the cytosol. aspartate carbamoyltransferase (EC 2.1.3.2), encoded by 469591.4.2925_5.peg. Rhea 20016; KEGG R01397; MetaNetX MNXR96080.
- (S)-dihydroorotate + H2O <-> N-Carbamoyl-L-aspartate + H+ in the cytosol. Dihydroorotase (EC 3.5.2.3), encoded by 469591.4.2455_6.peg. Rhea 24299; KEGG R01993; MetaNetX MNXR97428.
- ATP + L-glutamine + H2O + UTP -> ADP + CTP + L-glutamate + 2 H+ + phosphate in the cytosol. CTP Synthase (Glutamine) (EC 6.3.4.2), encoded by 469591.4.3595_19.peg. Rhea 26429; KEGG R00573; MetaNetX MNXR96945.
- (S)-dihydroorotate + O2 -> Hydrogen peroxide + Orotate in the cytosol. (S)-Dihydroorotateoxygen oxidoreductase (EC 1.3.3.1), encoded by 469591.4.peg.2646 and 469591.4.peg.2647. MetaNetX MNXR1569.
- Orotate + 5-Phospho-alpha-D-ribose 1-diphosphate -> Orotidine 5-phosphate + Diphosphate in the cytosol. Orotidine-5-phosphate pyrophosphate phosphoribosyltransferase (EC 2.4.2.10), encoded by 469591.4.793_13.peg. MetaNetX MNXR69599.
- H+ + Orotidine 5-phosphate -> CO2 + UMP in the cytosol. Orotidine-5-Phosphate Decarboxylase (EC 4.1.1.23), encoded by 469591.4.3980_14.peg. Rhea 11599; KEGG R00965; MetaNetX MNXR102190.
- ATP + Uridine -> ADP + H+ + UMP in the cytosol. Uridine Kinase (ATP:Uridine) (EC 2.7.1.213, 2.7.1.48), encoded by 469591.4.peg.143 or 469591.4.peg.2981. KEGG R00964; MetaNetX MNXR105162.
- GTP + Uridine -> GDP + H+ + UMP in the cytosol. uridine kinase (GTP:Uridine) (EC 2.7.1.48), encoded by 469591.4.peg.143 or 469591.4.peg.2981. KEGG R00968; MetaNetX MNXR105163.
- ITP(3-) + Uridine -> H+ + IDP(3-) + UMP in the cytosol. uridine kinase (ITP:Uridine) (EC 2.7.1.48), encoded by 469591.4.peg.143 or 469591.4.peg.2981. KEGG R00970; MetaNetX MNXR105164.
- alpha-D-Ribose 5-phosphate + uracil <-> H2O + Pseudouridine 5-phosphate in the cytosol. yUMP synthetase (EC 4.2.1.70), encoded by (469591.4.peg.1882 and 469591.4.peg.4522) or (469591.4.peg.3502 and 469591.4.peg.4333 and 469591.4.peg.886). MetaNetX MNXR70083.

Subsystem: Pyrimidine synthesis